One subsystem of Path2Models BMID000000142830, a genome-scale metabolic model of Rickettsia prowazekii str. Breinl: 2 reactions and 2 genes.
The model assigns no subsystems; reactions are grouped by the KEGG pathway of their KEGG reaction, so a group may be only a fragment of its pathway. Arrows are two-way because the pipeline did not curate directions.

1. 1D-myo-Inositol 3-phosphate phosphohydrolase, EC 3.1.3.25
   H2O + 1D-myo-inositol 3-phosphate(2-) <=> myo-inositol + phosphate  (intracellular)
   Genes: H375_3780

2. dTDP-6-deoxy-L-talose:NADP+ 4-oxidoreductase, EC 1.1.1.133, 1.1.1.134
   H(+) + dTDP-4-dehydro-6-deoxy-L-mannose(2-) + NADPH <=> NADP(+) + dTDP-6-deoxy-beta-L-mannose  (intracellular)
   Genes: H375_2780

Genes: H375_3780, H375_2780

Subsystem: Streptomycin biosynthesis